Butanoate metabolism in Clostridium ljungdahlii DSM 13528
Subsystem of Clostridium ljungdahlii DSM 13528 (ThierryMondeel/FOSBE_2016), a genome-scale metabolic model of Clostridium ljungdahlii DSM 13528. It holds 5 reactions and 3 genes.
The model file names no subsystems; reactions are grouped by the subsystem or pathway that their identifiers have in BiGG, VMH, KEGG or MetaCyc, so a group may be only a fragment of its pathway.

- Butanoyl-CoA + H+ + Nicotinamide adenine dinucleotide - reduced → Butanal + Coenzyme A + Nicotinamide adenine dinucleotide in the cytosol. Butyryl-coA reductase (NADH) (EC 1.2.1.10, 1.2.1.57, 1.2.1.87), encoded by CLJU_RS08100 or CLJU_RS08095. Closed in the default model.
- R R 2 3 Butanediol + Nicotinamide adenine dinucleotide ⇌ Nicotinamide adenine dinucleotide - reduced + R Acetoin + H+ in the cytosol. R R  butanediol dehydrogenase (EC 1.1.1.4), encoded by CLJU_RS11425.
- Butyrate (n-C4:0) + ATP → Butanoyl phosphate + ADP in the cytosol. Butyrate kinase (EC 2.7.2.7), no gene assigned. Closed in the default model.
- H2O + CO2 ⇌ Bicarbonate + H+ in the cytosol. HCO3 equilibration reaction (EC 4.2.1.1), no gene assigned.
- Butanoyl-CoA + Phosphate → Coenzyme A + Butanoyl phosphate in the cytosol. Phosphate butyryltransferase (EC 2.3.1.19), no gene assigned. Closed in the default model.